Generated by homology with MetaCyc database (JunGeng/Microbiota-D3): TCA cycle VII (acetate-producers)
Organism: Turicibacter sanguinis
3 reactions and 2 genes.

- (S)-malate ⇌ fumarate + H2O in the system. fumarase;fumarate hydratase;fumarase C;fumarase A;fumarase B (EC 4.2.1.2), encoded by WP_055275257.1. Rhea 12463; KEGG R01082.
- citrate ⇌ cis-aconitate + H2O in the system. citrate hydro-lyase;citrate dehydratase;citrate hydro-lyase (cis-aconitate-forming);aconitase;aconitate hydratase;Cytoplasmic aconitate hydratase, encoded by WP_055275787.1. Rhea 10231; KEGG R01325.
- cis-aconitate + H2O ⇌ D-threo-isocitrate in the system. D-threo-isocitrate hydro-lyase (cis-aconitate-forming);aconitate hydratase;aconitase, encoded by WP_055275787.1. Rhea 22147; KEGG R01900.

Genes: WP_055275257.1, WP_055275787.1